One subsystem of ecModel_batch (SysBioChalmers/EnzymeConstrained_humanModels), a genome-scale metabolic model of Homo sapiens: 3148 reactions and 340 genes (part 10 of 14).

reaction | equation | compartment | EC | gene rule | PMID
(No2) | 0.0044803 prot_Q5K4L6 [extracellular] + pmet_HMR_8941 [extracellular] → Na+ [cytosol] + stearate [cytosol] | several | - | SLC27A3 | -
(No3) | 0.0044803 prot_Q6P1M0 [extracellular] + pmet_HMR_8941 [extracellular] → Na+ [cytosol] + stearate [cytosol] | several | - | SLC27A4 | -
HMR_0265 | ATP [cytosol] + H2O [cytosol] + oleate [cytosol] → ADP [cytosol] + H+ [cytosol] + oleate [extracellular] + Pi [cytosol] | several | - | ABCA1 | -
(arm) | oleate → pmet_HMR_0262 | extracellular | - | FABP3 or SLC27A1 or SLC27A3 or FABP5 or SLC27A4 | -
(No1) | 4.6296e-05 prot_P05413 [extracellular] + pmet_HMR_0262 [extracellular] → oleate [cytosol] | several | - | FABP3 | -
(No2) | 4.6296e-05 prot_Q6PCB7 [extracellular] + pmet_HMR_0262 [extracellular] → oleate [cytosol] | several | - | SLC27A1 | -
(No3) | 4.6296e-05 prot_Q5K4L6 [extracellular] + pmet_HMR_0262 [extracellular] → oleate [cytosol] | several | - | SLC27A3 | -
(No4) | 4.6296e-05 prot_Q01469 [extracellular] + pmet_HMR_0262 [extracellular] → oleate [cytosol] | several | - | FABP5 | -
(No5) | 4.6296e-05 prot_Q6P1M0 [extracellular] + pmet_HMR_0262 [extracellular] → oleate [cytosol] | several | - | SLC27A4 | -
(arm) | Na+ + oleate → pmet_HMR_8940 | extracellular | - | SLC27A1 or SLC27A3 or SLC27A4 | -
(No1) | 4.6296e-05 prot_Q6PCB7 [extracellular] + pmet_HMR_8940 [extracellular] → Na+ [cytosol] + oleate [cytosol] | several | - | SLC27A1 | -
(No2) | 4.6296e-05 prot_Q5K4L6 [extracellular] + pmet_HMR_8940 [extracellular] → Na+ [cytosol] + oleate [cytosol] | several | - | SLC27A3 | -
(No3) | 4.6296e-05 prot_Q6P1M0 [extracellular] + pmet_HMR_8940 [extracellular] → Na+ [cytosol] + oleate [cytosol] | several | - | SLC27A4 | -
Uptake of Octadecenoate (No1) | ATP [cytosol] + CoA [cytosol] + oleate [extracellular] + 4.6296e-05 prot_Q6P1M0 [extracellular] → AMP [cytosol] + oleoyl-CoA [cytosol] + PPi [cytosol] | several | - | SLC27A4 | -
HMR 0281 | ATP [cytosol] + H2O [cytosol] + nonadecylic acid [cytosol] → ADP [cytosol] + H+ [cytosol] + nonadecylic acid [extracellular] + Pi [cytosol] | several | - | ABCA1 | -
(arm) | nonadecylic acid → pmet_HMR_0278 | extracellular | - | FABP3 or SLC27A1 or SLC27A3 or FABP5 or SLC27A4 | -
(No1) | 4.6296e-05 prot_P05413 [extracellular] + pmet_HMR_0278 [extracellular] → nonadecylic acid [cytosol] | several | - | FABP3 | -
(No2) | 4.6296e-05 prot_Q6PCB7 [extracellular] + pmet_HMR_0278 [extracellular] → nonadecylic acid [cytosol] | several | - | SLC27A1 | -
(No3) | 4.6296e-05 prot_Q5K4L6 [extracellular] + pmet_HMR_0278 [extracellular] → nonadecylic acid [cytosol] | several | - | SLC27A3 | -
(No4) | 4.6296e-05 prot_Q01469 [extracellular] + pmet_HMR_0278 [extracellular] → nonadecylic acid [cytosol] | several | - | FABP5 | -
(No5) | 4.6296e-05 prot_Q6P1M0 [extracellular] + pmet_HMR_0278 [extracellular] → nonadecylic acid [cytosol] | several | - | SLC27A4 | -
HMR 0307 | ATP [cytosol] + H2O [cytosol] + mead acid [cytosol] → ADP [cytosol] + H+ [cytosol] + mead acid [extracellular] + Pi [cytosol] | several | - | ABCA1 | -
(arm) | mead acid → pmet_HMR_0304 | extracellular | - | FABP3 or SLC27A1 or SLC27A3 or FABP5 or SLC27A4 | -
(No1) | 4.6296e-05 prot_P05413 [extracellular] + pmet_HMR_0304 [extracellular] → mead acid [cytosol] | several | - | FABP3 | -
(No2) | 4.6296e-05 prot_Q6PCB7 [extracellular] + pmet_HMR_0304 [extracellular] → mead acid [cytosol] | several | - | SLC27A1 | -
(No3) | 4.6296e-05 prot_Q5K4L6 [extracellular] + pmet_HMR_0304 [extracellular] → mead acid [cytosol] | several | - | SLC27A3 | -
(No4) | 4.6296e-05 prot_Q01469 [extracellular] + pmet_HMR_0304 [extracellular] → mead acid [cytosol] | several | - | FABP5 | -
(No5) | 4.6296e-05 prot_Q6P1M0 [extracellular] + pmet_HMR_0304 [extracellular] → mead acid [cytosol] | several | - | SLC27A4 | -
HMR 0329 | ATP [cytosol] + H2O [cytosol] + tricosanoic acid [cytosol] → ADP [cytosol] + H+ [cytosol] + Pi [cytosol] + tricosanoic acid [extracellular] | several | - | ABCA1 | -
(arm) | tricosanoic acid → pmet_HMR_0326 | extracellular | - | FABP3 or SLC27A1 or SLC27A3 or FABP5 or SLC27A4 | -
(No1) | 4.6296e-05 prot_P05413 [extracellular] + pmet_HMR_0326 [extracellular] → tricosanoic acid [cytosol] | several | - | FABP3 | -
(No2) | 4.6296e-05 prot_Q6PCB7 [extracellular] + pmet_HMR_0326 [extracellular] → tricosanoic acid [cytosol] | several | - | SLC27A1 | -
(No3) | 4.6296e-05 prot_Q5K4L6 [extracellular] + pmet_HMR_0326 [extracellular] → tricosanoic acid [cytosol] | several | - | SLC27A3 | -
(No4) | 4.6296e-05 prot_Q01469 [extracellular] + pmet_HMR_0326 [extracellular] → tricosanoic acid [cytosol] | several | - | FABP5 | -
(No5) | 4.6296e-05 prot_Q6P1M0 [extracellular] + pmet_HMR_0326 [extracellular] → tricosanoic acid [cytosol] | several | - | SLC27A4 | -
HMR_0339 | ATP [cytosol] + H2O [cytosol] + nervonic acid [cytosol] → ADP [cytosol] + H+ [cytosol] + nervonic acid [extracellular] + Pi [cytosol] | several | - | ABCA1 | -
(arm) | nervonic acid → pmet_HMR_0336 | extracellular | - | FABP3 or SLC27A1 or SLC27A3 or FABP5 or SLC27A4 | -
(No1) | 4.6296e-05 prot_P05413 [extracellular] + pmet_HMR_0336 [extracellular] → nervonic acid [cytosol] | several | - | FABP3 | -
(No2) | 4.6296e-05 prot_Q6PCB7 [extracellular] + pmet_HMR_0336 [extracellular] → nervonic acid [cytosol] | several | - | SLC27A1 | -
(No3) | 4.6296e-05 prot_Q5K4L6 [extracellular] + pmet_HMR_0336 [extracellular] → nervonic acid [cytosol] | several | - | SLC27A3 | -
(No4) | 4.6296e-05 prot_Q01469 [extracellular] + pmet_HMR_0336 [extracellular] → nervonic acid [cytosol] | several | - | FABP5 | -
(No5) | 4.6296e-05 prot_Q6P1M0 [extracellular] + pmet_HMR_0336 [extracellular] → nervonic acid [cytosol] | several | - | SLC27A4 | -
(arm) | Na+ + nervonic acid → pmet_HMR_8947 | extracellular | - | SLC27A1 or SLC27A3 or SLC27A4 | -
(No1) | 4.6296e-05 prot_Q6PCB7 [extracellular] + pmet_HMR_8947 [extracellular] → Na+ [cytosol] + nervonic acid [cytosol] | several | - | SLC27A1 | -
(No2) | 4.6296e-05 prot_Q5K4L6 [extracellular] + pmet_HMR_8947 [extracellular] → Na+ [cytosol] + nervonic acid [cytosol] | several | - | SLC27A3 | -
(No3) | 4.6296e-05 prot_Q6P1M0 [extracellular] + pmet_HMR_8947 [extracellular] → Na+ [cytosol] + nervonic acid [cytosol] | several | - | SLC27A4 | -
Transport of 15-Tetracosenoate, Diffusion (arm) | ATP [cytosol] + H2O [cytosol] + nervonic acid [extracellular] → pmet_NRVNCABCt [cytosol] | several | - | SLC27A5 or SLC27A1 or SLC27A3 or SLC27A4 | -
Transport of 15-Tetracosenoate, Diffusion (No1) | 0.00017815 prot_Q9Y2P5 [extracellular] + pmet_NRVNCABCt [cytosol] → ADP [cytosol] + H+ [cytosol] + nervonic acid [cytosol] + Pi [cytosol] | several | - | SLC27A5 | -
Transport of 15-Tetracosenoate, Diffusion (No2) | 4.6296e-05 prot_Q6PCB7 [extracellular] + pmet_NRVNCABCt [cytosol] → ADP [cytosol] + H+ [cytosol] + nervonic acid [cytosol] + Pi [cytosol] | several | - | SLC27A1 | -
Transport of 15-Tetracosenoate, Diffusion (No3) | 4.6296e-05 prot_Q5K4L6 [extracellular] + pmet_NRVNCABCt [cytosol] → ADP [cytosol] + H+ [cytosol] + nervonic acid [cytosol] + Pi [cytosol] | several | - | SLC27A3 | -
Transport of 15-Tetracosenoate, Diffusion (No4) | 4.6296e-05 prot_Q6P1M0 [extracellular] + pmet_NRVNCABCt [cytosol] → ADP [cytosol] + H+ [cytosol] + nervonic acid [cytosol] + Pi [cytosol] | several | - | SLC27A4 | -
HMR 0347 | ATP [cytosol] + H2O [cytosol] + ximenic acid [cytosol] → ADP [cytosol] + H+ [cytosol] + Pi [cytosol] + ximenic acid [extracellular] | several | - | ABCA1 | -
(arm) | ximenic acid → pmet_HMR_0344 | extracellular | - | FABP3 or SLC27A1 or SLC27A3 or FABP5 or SLC27A4 | -
(No1) | 4.6296e-05 prot_P05413 [extracellular] + pmet_HMR_0344 [extracellular] → ximenic acid [cytosol] | several | - | FABP3 | -
(No2) | 4.6296e-05 prot_Q6PCB7 [extracellular] + pmet_HMR_0344 [extracellular] → ximenic acid [cytosol] | several | - | SLC27A1 | -
(No3) | 4.6296e-05 prot_Q5K4L6 [extracellular] + pmet_HMR_0344 [extracellular] → ximenic acid [cytosol] | several | - | SLC27A3 | -
(No4) | 4.6296e-05 prot_Q01469 [extracellular] + pmet_HMR_0344 [extracellular] → ximenic acid [cytosol] | several | - | FABP5 | -
(No5) | 4.6296e-05 prot_Q6P1M0 [extracellular] + pmet_HMR_0344 [extracellular] → ximenic acid [cytosol] | several | - | SLC27A4 | -
HMR_0351 | ATP [cytosol] + H2O [cytosol] + linolenate [cytosol] → ADP [cytosol] + H+ [cytosol] + linolenate [extracellular] + Pi [cytosol] | several | - | ABCA1 | -
(arm) | linolenate → pmet_HMR_0348 | extracellular | - | FABP3 or SLC27A1 or SLC27A3 or FABP5 or SLC27A4 | -
(No1) | 4.6296e-05 prot_P05413 [extracellular] + pmet_HMR_0348 [extracellular] → linolenate [cytosol] | several | - | FABP3 | -
(No2) | 4.6296e-05 prot_Q6PCB7 [extracellular] + pmet_HMR_0348 [extracellular] → linolenate [cytosol] | several | - | SLC27A1 | -
(No3) | 4.6296e-05 prot_Q5K4L6 [extracellular] + pmet_HMR_0348 [extracellular] → linolenate [cytosol] | several | - | SLC27A3 | -
(No4) | 4.6296e-05 prot_Q01469 [extracellular] + pmet_HMR_0348 [extracellular] → linolenate [cytosol] | several | - | FABP5 | -
(No5) | 4.6296e-05 prot_Q6P1M0 [extracellular] + pmet_HMR_0348 [extracellular] → linolenate [cytosol] | several | - | SLC27A4 | -
HMR 0359 | ATP [cytosol] + H2O [cytosol] + omega-3-arachidonic acid [cytosol] → ADP [cytosol] + H+ [cytosol] + omega-3-arachidonic acid [extracellular] + Pi [cytosol] | several | - | ABCA1 | -
(arm) | omega-3-arachidonic acid → pmet_HMR_0356 | extracellular | - | FABP3 or SLC27A1 or SLC27A3 or FABP5 or SLC27A4 | -
(No1) | 4.6296e-05 prot_P05413 [extracellular] + pmet_HMR_0356 [extracellular] → omega-3-arachidonic acid [cytosol] | several | - | FABP3 | -
(No2) | 4.6296e-05 prot_Q6PCB7 [extracellular] + pmet_HMR_0356 [extracellular] → omega-3-arachidonic acid [cytosol] | several | - | SLC27A1 | -
(No3) | 4.6296e-05 prot_Q5K4L6 [extracellular] + pmet_HMR_0356 [extracellular] → omega-3-arachidonic acid [cytosol] | several | - | SLC27A3 | -
(No4) | 4.6296e-05 prot_Q01469 [extracellular] + pmet_HMR_0356 [extracellular] → omega-3-arachidonic acid [cytosol] | several | - | FABP5 | -
(No5) | 4.6296e-05 prot_Q6P1M0 [extracellular] + pmet_HMR_0356 [extracellular] → omega-3-arachidonic acid [cytosol] | several | - | SLC27A4 | -
HMR_0399 | ATP [cytosol] + H2O [cytosol] + linoleate [cytosol] → ADP [cytosol] + H+ [cytosol] + linoleate [extracellular] + Pi [cytosol] | several | - | ABCA1 | -
(arm) | linoleate → pmet_HMR_0396 | extracellular | - | FABP3 or SLC27A1 or SLC27A3 or FABP5 or SLC27A4 | -
(No1) | 4.6296e-05 prot_P05413 [extracellular] + pmet_HMR_0396 [extracellular] → linoleate [cytosol] | several | - | FABP3 | -
(No2) | 4.6296e-05 prot_Q6PCB7 [extracellular] + pmet_HMR_0396 [extracellular] → linoleate [cytosol] | several | - | SLC27A1 | -
(No3) | 4.6296e-05 prot_Q5K4L6 [extracellular] + pmet_HMR_0396 [extracellular] → linoleate [cytosol] | several | - | SLC27A3 | -
(No4) | 4.6296e-05 prot_Q01469 [extracellular] + pmet_HMR_0396 [extracellular] → linoleate [cytosol] | several | - | FABP5 | -
(No5) | 4.6296e-05 prot_Q6P1M0 [extracellular] + pmet_HMR_0396 [extracellular] → linoleate [cytosol] | several | - | SLC27A4 | -
Uptake of Linoleic Acid (No1) | ATP [cytosol] + CoA [cytosol] + linoleate [extracellular] + 4.6296e-05 prot_Q6P1M0 [extracellular] → AMP [cytosol] + linoleoyl-CoA [cytosol] + PPi [cytosol] | several | - | SLC27A4 | -
HMR_3013 | ATP [cytosol] + H2O [cytosol] + linoleoyl-CoA [cytosol] → ADP [cytosol] + H+ [cytosol] + linoleoyl-CoA [peroxisome] + Pi [cytosol] | several | - | IDH3G or PDZD4 or ABCD1 or SLC6A8 or SSR4 or BCAP31 or PLXNB3 or L1CAM | -
HMR 0770 | glucosylceramide pool [cytosol] → glucosylceramide pool [extracellular] | several | - | GLTP | -
(reversible) | glucosylceramide pool [extracellular] → glucosylceramide pool [cytosol] | several | - | GLTP | -
HMR 0769 | glucosylceramide pool [cytosol] → glucosylceramide pool [lysosome] | several | - | - | -
(reversible) | glucosylceramide pool [lysosome] → glucosylceramide pool [cytosol] | several | - | - | -
HMR_8146 | glucosylceramide pool [cytosol] → glucosylceramide pool [Golgi apparatus] | several | - | CERT1 | -
(reversible) | glucosylceramide pool [Golgi apparatus] → glucosylceramide pool [cytosol] | several | - | CERT1 | -
HMR_0768 | glucosylceramide pool [cytosol] → glucosylceramide pool [endoplasmic reticulum] | several | - | CERT1 | -
HMR_1911 | ATP [cytosol] + cholesterol [cytosol] + H2O [cytosol] → ADP [cytosol] + cholesterol [extracellular] + H+ [cytosol] + Pi [cytosol] | several | - | ABCA1 | -
HMR_3959 | O2- [cytosol] → O2- [extracellular] | several | - | - | -
(reversible) | O2- [extracellular] → O2- [cytosol] | several | - | - | -
HMR_8414 | O2- [cytosol] → O2- [peroxisome] | several | - | - | -
(reversible) | O2- [peroxisome] → O2- [cytosol] | several | - | - | -
HMR_8412 | O2- [cytosol] → O2- [nucleus] | several | - | - | -
(reversible) | O2- [nucleus] → O2- [cytosol] | several | - | - | -
HMR_4321 | fructose [cytosol] → fructose [extracellular] | several | - | SLC2A11 or SLC2A8 or SLC2A5 | -
(reversible) | fructose [extracellular] → fructose [cytosol] | several | - | SLC2A11 or SLC2A8 or SLC2A5 | -
HMR_4858 | galactose [cytosol] → galactose [extracellular] | several | - | SLC2A1 or SLC2A8 or SLC2A10 | -
(reversible) | galactose [extracellular] → galactose [cytosol] | several | - | SLC2A1 or SLC2A8 or SLC2A10 | -
HMR_4861 | inositol [cytosol] → inositol [extracellular] | several | - | SLC2A13 | -
HMR_8911 | inositol [extracellular] + Na+ [extracellular] → inositol [cytosol] + Na+ [cytosol] | several | - | SLC5A3 | -
HMR_8912 | inositol [extracellular] + 2 Na+ [extracellular] → inositol [cytosol] + 2 Na+ [cytosol] | several | - | SLC5A3 | -
HMR_9611 | H+ [extracellular] + inositol [extracellular] → H+ [cytosol] + inositol [cytosol] | several | - | SLC2A13 | -
(reversible) | inositol [extracellular] → inositol [cytosol] | several | - | SLC2A13 | -
HMR_4947 | UTP [cytosol] → UTP [extracellular] | several | - | - | -
(reversible) | UTP [extracellular] → UTP [cytosol] | several | - | - | -
(arm) | UTP → pmet_HMR_7796 | cytosol | - | (NUP160 and NUP133 and NUP37 and NUP98 and NUP107 and NUP43 and NUP85) or NUP50 or NUP188 or NUP93 or NUP88 or NUP155 or NUP153 or NUP214 or NUP42 or NUP54 or NUP58 or RANBP2 or NUP205 or NUP35 or NUP62 or LENG9 | -
(No1) | pmet_HMR_7796 [cytosol] + 7.0146e-10 prot_P52948 [extracellular] + 7.0146e-10 prot_P57740 [extracellular] + 7.0146e-10 prot_Q12769 [extracellular] + 7.0146e-10 prot_Q8NFH3 [extracellular] + 7.0146e-10 prot_Q8NFH4 [extracellular] + 7.0146e-10 prot_Q8WUM0 [extracellular] + 7.0146e-10 prot_Q9BW27 [extracellular] → UTP [nucleus] | several | - | NUP160 and NUP133 and NUP37 and NUP98 and NUP107 and NUP43 and NUP85 | -
(reversible) (arm) | UTP → pmet_HMR_7796_REV | nucleus | - | (NUP160 and NUP133 and NUP37 and NUP98 and NUP107 and NUP43 and NUP85) or NUP50 or NUP188 or NUP93 or NUP88 or NUP155 or NUP153 or NUP214 or NUP42 or NUP54 or NUP58 or RANBP2 or NUP205 or NUP35 or NUP62 or LENG9 | -
(reversible) (No1) | 7.0146e-10 prot_P52948 [extracellular] + 7.0146e-10 prot_P57740 [extracellular] + 7.0146e-10 prot_Q12769 [extracellular] + 7.0146e-10 prot_Q8NFH3 [extracellular] + 7.0146e-10 prot_Q8NFH4 [extracellular] + 7.0146e-10 prot_Q8WUM0 [extracellular] + 7.0146e-10 prot_Q9BW27 [extracellular] + pmet_HMR_7796_REV [nucleus] → UTP [cytosol] | several | - | NUP160 and NUP133 and NUP37 and NUP98 and NUP107 and NUP43 and NUP85 | -
(reversible) (No2) | 7.0146e-10 prot_Q9UKX7 [extracellular] + pmet_HMR_7796_REV [nucleus] → UTP [cytosol] | several | - | NUP50 | -
(reversible) (No3) | 7.0146e-10 prot_Q5SRE5 [extracellular] + pmet_HMR_7796_REV [nucleus] → UTP [cytosol] | several | - | NUP188 | -
(reversible) (No4) | 7.0146e-10 prot_Q8N1F7 [extracellular] + pmet_HMR_7796_REV [nucleus] → UTP [cytosol] | several | - | NUP93 | -
(reversible) (No5) | 7.0146e-10 prot_Q99567 [extracellular] + pmet_HMR_7796_REV [nucleus] → UTP [cytosol] | several | - | NUP88 | -
(reversible) (No6) | 7.0146e-10 prot_O75694 [extracellular] + pmet_HMR_7796_REV [nucleus] → UTP [cytosol] | several | - | NUP155 | -
(reversible) (No7) | 7.0146e-10 prot_P49790 [extracellular] + pmet_HMR_7796_REV [nucleus] → UTP [cytosol] | several | - | NUP153 | -
(reversible) (No8) | 7.0146e-10 prot_P35658 [extracellular] + pmet_HMR_7796_REV [nucleus] → UTP [cytosol] | several | - | NUP214 | -
(reversible) (No9) | 7.0146e-10 prot_O15504 [extracellular] + pmet_HMR_7796_REV [nucleus] → UTP [cytosol] | several | - | NUP42 | -
(reversible) (No10) | 7.0146e-10 prot_Q7Z3B4 [extracellular] + pmet_HMR_7796_REV [nucleus] → UTP [cytosol] | several | - | NUP54 | -
(reversible) (No11) | 7.0146e-10 prot_Q9BVL2 [extracellular] + pmet_HMR_7796_REV [nucleus] → UTP [cytosol] | several | - | NUP58 | -
(reversible) (No12) | 1.4245e-05 prot_P49792 [extracellular] + pmet_HMR_7796_REV [nucleus] → UTP [cytosol] | several | - | RANBP2 | -
(reversible) (No13) | 7.0146e-10 prot_Q92621 [extracellular] + pmet_HMR_7796_REV [nucleus] → UTP [cytosol] | several | - | NUP205 | -
(reversible) (No14) | 7.0146e-10 prot_Q8NFH5 [extracellular] + pmet_HMR_7796_REV [nucleus] → UTP [cytosol] | several | - | NUP35 | -
(reversible) (No15) | 7.0146e-10 prot_P37198 [extracellular] + pmet_HMR_7796_REV [nucleus] → UTP [cytosol] | several | - | NUP62 | -
(No2) | pmet_HMR_7796 [cytosol] + 7.0146e-10 prot_Q9UKX7 [extracellular] → UTP [nucleus] | several | - | NUP50 | -
(No3) | pmet_HMR_7796 [cytosol] + 7.0146e-10 prot_Q5SRE5 [extracellular] → UTP [nucleus] | several | - | NUP188 | -
(No4) | pmet_HMR_7796 [cytosol] + 7.0146e-10 prot_Q8N1F7 [extracellular] → UTP [nucleus] | several | - | NUP93 | -
(No5) | pmet_HMR_7796 [cytosol] + 7.0146e-10 prot_Q99567 [extracellular] → UTP [nucleus] | several | - | NUP88 | -
(No6) | pmet_HMR_7796 [cytosol] + 7.0146e-10 prot_O75694 [extracellular] → UTP [nucleus] | several | - | NUP155 | -
(No7) | pmet_HMR_7796 [cytosol] + 7.0146e-10 prot_P49790 [extracellular] → UTP [nucleus] | several | - | NUP153 | -
(No8) | pmet_HMR_7796 [cytosol] + 7.0146e-10 prot_P35658 [extracellular] → UTP [nucleus] | several | - | NUP214 | -
(No9) | pmet_HMR_7796 [cytosol] + 7.0146e-10 prot_O15504 [extracellular] → UTP [nucleus] | several | - | NUP42 | -
(No10) | pmet_HMR_7796 [cytosol] + 7.0146e-10 prot_Q7Z3B4 [extracellular] → UTP [nucleus] | several | - | NUP54 | -
(No11) | pmet_HMR_7796 [cytosol] + 7.0146e-10 prot_Q9BVL2 [extracellular] → UTP [nucleus] | several | - | NUP58 | -
(No12) | pmet_HMR_7796 [cytosol] + 1.4245e-05 prot_P49792 [extracellular] → UTP [nucleus] | several | - | RANBP2 | -
(No13) | pmet_HMR_7796 [cytosol] + 7.0146e-10 prot_Q92621 [extracellular] → UTP [nucleus] | several | - | NUP205 | -
(No14) | pmet_HMR_7796 [cytosol] + 7.0146e-10 prot_Q8NFH5 [extracellular] → UTP [nucleus] | several | - | NUP35 | -
(No15) | pmet_HMR_7796 [cytosol] + 7.0146e-10 prot_P37198 [extracellular] → UTP [nucleus] | several | - | NUP62 | -
HMR_4954 | choline [cytosol] → choline [extracellular] | several | - | SLC44A1 or SLC44A2 or SLC44A3 or SLC22A5 | -
(reversible) | choline [extracellular] → choline [cytosol] | several | - | SLC44A1 or SLC44A2 or SLC44A3 or SLC22A5 | -
HMR_4992 | creatine [cytosol] → creatine [extracellular] | several | - | SLC6A8 | -
HMR_8429 | creatine [extracellular] + 2 Na+ [extracellular] → creatine [cytosol] + 2 Na+ [cytosol] | several | - | SLC6A8 | -
(reversible) | creatine [extracellular] → creatine [cytosol] | several | - | SLC6A8 | -
HMR_4993 | pyridoxine [cytosol] → pyridoxine [extracellular] | several | - | - | -
(reversible) | pyridoxine [extracellular] → pyridoxine [cytosol] | several | - | - | -
HMR_5000 | ethanol [cytosol] → ethanol [extracellular] | several | - | - | -
(reversible) | ethanol [extracellular] → ethanol [cytosol] | several | - | - | -
HMR_8756 | ethanol [cytosol] → ethanol [peroxisome] | several | - | - | -
(reversible) | ethanol [peroxisome] → ethanol [cytosol] | several | - | - | -
HMR_5003 | cytidine [cytosol] → cytidine [extracellular] | several | - | SLC29A1 | -
(reversible) | cytidine [extracellular] → cytidine [cytosol] | several | - | SLC29A1 | -
HMR_7723 | cytidine [cytosol] → cytidine [mitochondria] | several | - | SLC29A1 | -
(reversible) | cytidine [mitochondria] → cytidine [cytosol] | several | - | SLC29A1 | -
HMR_7722 | cytidine [cytosol] → cytidine [lysosome] | several | - | SLC29A3 | -
(reversible) | cytidine [lysosome] → cytidine [cytosol] | several | - | SLC29A3 | -
HMR_5008 | deoxyuridine [cytosol] → deoxyuridine [extracellular] | several | - | SLC29A1 | -
(reversible) | deoxyuridine [extracellular] → deoxyuridine [cytosol] | several | - | SLC29A1 | -
HMR_5010 | pyridoxamine [cytosol] → pyridoxamine [extracellular] | several | - | - | -
(reversible) | pyridoxamine [extracellular] → pyridoxamine [cytosol] | several | - | - | -
HMR_5029 | glucose [cytosol] → glucose [extracellular] | several | - | SLC2A1 or SLC2A11 or SLC2A8 or SLC2A5 or SLC2A12 or SLC2A6 or SLC2A10 | -
(reversible) | glucose [extracellular] → glucose [cytosol] | several | - | SLC2A1 or SLC2A11 or SLC2A8 or SLC2A5 or SLC2A12 or SLC2A6 or SLC2A10 | -
HMR_7675 | glucose [cytosol] → glucose [Golgi apparatus] | several | - | SLC2A1 | -
(reversible) | glucose [Golgi apparatus] → glucose [cytosol] | several | - | SLC2A1 | -
HMR_5027 | glucose [cytosol] → glucose [endoplasmic reticulum] | several | - | SLC2A1 | -
(reversible) | glucose [endoplasmic reticulum] → glucose [cytosol] | several | - | SLC2A1 | -
HMR_5032 | adenosine [cytosol] → adenosine [extracellular] | several | - | SLC29A1 or SLC29A4 | -
Adenosine Transport Cnt3 | adenosine [extracellular] + H+ [extracellular] → adenosine [cytosol] + H+ [cytosol] | several | - | SLC29A4 | -
HMR_5031 | adenosine [cytosol] → adenosine [mitochondria] | several | - | SLC29A1 | -
(reversible) | adenosine [mitochondria] → adenosine [cytosol] | several | - | SLC29A1 | -
HMR_7714 | adenosine [cytosol] → adenosine [lysosome] | several | - | SLC29A3 | -
(reversible) | adenosine [lysosome] → adenosine [cytosol] | several | - | SLC29A3 | -
Adenosine Transport Cnt3 (reversible) | adenosine [cytosol] + H+ [cytosol] → adenosine [extracellular] + H+ [extracellular] | several | - | SLC29A4 | -
(reversible) | adenosine [extracellular] → adenosine [cytosol] | several | - | SLC29A1 or SLC29A4 | -
(No1) | adenosine [cytosol] + inosine [extracellular] + 6.6138e-11 prot_P49327 [extracellular] → adenosine [extracellular] + inosine [cytosol] | several | - | FASN | -
(reversible) (No1) | adenosine [extracellular] + inosine [cytosol] + 6.6138e-11 prot_P49327 [extracellular] → adenosine [cytosol] + inosine [extracellular] | several | - | FASN | -
(reversible) | inosine [extracellular] → inosine [cytosol] | several | - | SLC29A1 | -
HMR_5042 | inosine [cytosol] → inosine [extracellular] | several | - | SLC29A1 | -
HMR_5034 | thymidine [cytosol] → thymidine [extracellular] | several | - | SLC29A1 | -
(reversible) | thymidine [extracellular] → thymidine [cytosol] | several | - | SLC29A1 | -
HMR_5033 | thymidine [cytosol] → thymidine [mitochondria] | several | - | SLC29A1 | -
(reversible) | thymidine [mitochondria] → thymidine [cytosol] | several | - | SLC29A1 | -
HMR_7726 | thymidine [cytosol] → thymidine [lysosome] | several | - | SLC29A3 | -
(reversible) | thymidine [lysosome] → thymidine [cytosol] | several | - | SLC29A3 | -
HMR_5035 | uridine [cytosol] → uridine [extracellular] | several | - | SLC29A1 | -
(reversible) | uridine [extracellular] → uridine [cytosol] | several | - | SLC29A1 | -
HMR_7719 | uridine [cytosol] → uridine [mitochondria] | several | - | SLC29A1 | -
(reversible) | uridine [mitochondria] → uridine [cytosol] | several | - | SLC29A1 | -
HMR_7718 | uridine [cytosol] → uridine [lysosome] | several | - | SLC29A3 | -
(reversible) | uridine [lysosome] → uridine [cytosol] | several | - | SLC29A3 | -
HMR_5296 | methanol [cytosol] → methanol [extracellular] | several | - | - | -
(reversible) | methanol [extracellular] → methanol [cytosol] | several | - | - | -
HMR_8753 | methanol [cytosol] → methanol [lysosome] | several | - | - | -
(reversible) | methanol [lysosome] → methanol [cytosol] | several | - | - | -
HMR_5989 | H+ [extracellular] + zinc [extracellular] → H+ [cytosol] + zinc [cytosol] | several | - | SLC7A6 or SLC39A14 or SLC11A2 or SLC39A8 or SLC39A6 or SLC39A3 or SLC39A1 or SLC39A4 or SLC39A10 | -
HMR_6370 | zinc [cytosol] → zinc [extracellular] | several | - | SLC30A1 | -
HMR_6055 | thyroxine [cytosol] → thyroxine [extracellular] | several | - | SLC16A2 or SLCO3A1 | -
(reversible) | thyroxine [extracellular] → thyroxine [cytosol] | several | - | SLC16A2 or SLCO3A1 | -
HMR_6056 | triiodothyronine [cytosol] → triiodothyronine [extracellular] | several | - | SLC16A2 | -
(reversible) | triiodothyronine [extracellular] → triiodothyronine [cytosol] | several | - | SLC16A2 | -
HMR_6059 | H+ [extracellular] + thiamin [extracellular] → H+ [cytosol] + thiamin [cytosol] | several | - | SLC19A2 | -
Thiamine Transport in via Proton Antiport (reversible) | H+ [extracellular] + thiamin [cytosol] → H+ [cytosol] + thiamin [extracellular] | several | - | SLC19A2 | -
Thiamine Transport in via Proton Antiport | H+ [cytosol] + thiamin [extracellular] → H+ [extracellular] + thiamin [cytosol] | several | - | SLC19A2 | -
HMR_6241 | noradrenaline [cytosol] → noradrenaline [extracellular] | several | - | SLC29A4 | -
(reversible) | noradrenaline [extracellular] → noradrenaline [cytosol] | several | - | SLC29A4 | -
HMR_6243 | serotonin [cytosol] → serotonin [extracellular] | several | - | SLC29A4 | -
Serotonin Transport by Ent4 | H+ [extracellular] + serotonin [extracellular] → H+ [cytosol] + serotonin [cytosol] | several | - | SLC29A4 | -
Serotonin Transport by Ent4 (reversible) | H+ [cytosol] + serotonin [cytosol] → H+ [extracellular] + serotonin [extracellular] | several | - | SLC29A4 | -
(reversible) | serotonin [extracellular] → serotonin [cytosol] | several | - | SLC29A4 | -
HMR_6247 | prostaglandin F2alpha [extracellular] → prostaglandin F2alpha [cytosol] | several | - | SLCO2A1 | -
HMR_6266 | prostaglandin D2 [extracellular] → prostaglandin D2 [cytosol] | several | - | SLCO2A1 | -
HMR_6366 | deoxyguanosine [cytosol] → deoxyguanosine [extracellular] | several | - | SLC29A1 | -
(reversible) | deoxyguanosine [extracellular] → deoxyguanosine [cytosol] | several | - | SLC29A1 | -
HMR_4997 | deoxyguanosine [cytosol] → deoxyguanosine [mitochondria] | several | - | SLC29A1 | -
HMR_6367 | deoxyadenosine [cytosol] → deoxyadenosine [extracellular] | several | - | SLC29A1 | -
(reversible) | deoxyadenosine [extracellular] → deoxyadenosine [cytosol] | several | - | SLC29A1 | -
HMR_6368 | deoxycytidine [cytosol] → deoxycytidine [extracellular] | several | - | SLC29A1 | -
(reversible) | deoxycytidine [extracellular] → deoxycytidine [cytosol] | several | - | SLC29A1 | -
HMR_8475 | deoxycytidine [cytosol] → deoxycytidine [mitochondria] | several | - | SLC29A1 | -
(reversible) | deoxycytidine [mitochondria] → deoxycytidine [cytosol] | several | - | SLC29A1 | -
HMR 8476 | deoxycytidine [cytosol] → deoxycytidine [nucleus] | several | - | SLC29A1 | -
(reversible) | deoxycytidine [nucleus] → deoxycytidine [cytosol] | several | - | SLC29A1 | -
HMR_6392 | ATP [cytosol] + H2O [cytosol] + sulfotaurolithocholate [cytosol] → ADP [cytosol] + H+ [cytosol] + Pi [cytosol] + sulfotaurolithocholate [extracellular] | several | - | ABCC1 | -
HMR_6424 | alpha-tocotrienol [cytosol] → alpha-tocotrienol [extracellular] | several | - | - | -
(reversible) | alpha-tocotrienol [extracellular] → alpha-tocotrienol [cytosol] | several | - | - | -
HMR_6462 | gamma-tocopherol [cytosol] → gamma-tocopherol [extracellular] | several | - | - | -
(reversible) | gamma-tocopherol [extracellular] → gamma-tocopherol [cytosol] | several | - | - | -
HMR_6474 | alpha-tocopherol [cytosol] → alpha-tocopherol [extracellular] | several | - | NPC1L1 and SCARB1 | -
(reversible) | alpha-tocopherol [extracellular] → alpha-tocopherol [cytosol] | several | - | NPC1L1 and SCARB1 | -
Efflux of Alpha-Tocopherol into the Lyphatics in Chylomicrons | alpha-tocopherol [cytosol] + ATP [cytosol] + H2O [cytosol] → ADP [cytosol] + alpha-tocopherol [extracellular] + H+ [cytosol] + Pi [cytosol] | several | - | ABCA1 | -
HMR_6516 | hydrogen-cyanide [cytosol] → hydrogen-cyanide [extracellular] | several | - | - | -
(reversible) | hydrogen-cyanide [extracellular] → hydrogen-cyanide [cytosol] | several | - | - | -
HMR_6732 | dopamine [cytosol] → dopamine [extracellular] | several | - | SLC29A4 | -
Dopa Transport by Ent4 | dopamine [extracellular] + H+ [extracellular] → dopamine [cytosol] + H+ [cytosol] | several | - | SLC29A4 | -
Dopa Transport by Ent4 (reversible) | dopamine [cytosol] + H+ [cytosol] → dopamine [extracellular] + H+ [extracellular] | several | - | SLC29A4 | -
(reversible) | dopamine [extracellular] → dopamine [cytosol] | several | - | SLC29A4 | -
HMR_7630 | Ca2+ [cytosol] + 3 Na+ [extracellular] → Ca2+ [extracellular] + 3 Na+ [cytosol] | several | - | SLC8A1 | -
Na+/Ca2+-NH4+ Antiport | Ca2+ [extracellular] + 4 Na+ [cytosol] + NH4+ [extracellular] → Ca2+ [cytosol] + 4 Na+ [extracellular] + NH4+ [cytosol] | several | - | SLC24A1 | -
HMR_7631 | Ca2+ [cytosol] + K+ [cytosol] + 4 Na+ [extracellular] → Ca2+ [extracellular] + K+ [extracellular] + 4 Na+ [cytosol] | several | - | SLC24A1 or SLC24A3 | -
HMR_7632 | Ca2+ [cytosol] + 4 Na+ [extracellular] + NH3 [cytosol] → Ca2+ [extracellular] + 4 Na+ [cytosol] + NH3 [extracellular] | several | - | SLC24A1 | -
Na+/Ca2+-NH4+ Antiport (reversible) | Ca2+ [cytosol] + 4 Na+ [extracellular] + NH4+ [cytosol] → Ca2+ [extracellular] + 4 Na+ [cytosol] + NH4+ [extracellular] | several | - | SLC24A1 | -
(arm) | ATP + 2 Ca2+ + H2O → pmet_HMR_7629 | cytosol | - | ATP2C1 or ATP2B4 or ATP2B1 or ATP2A3 or ATP2A2 or ATP2A1 | -
(No1) | pmet_HMR_7629 [cytosol] + 2.1368e-06 prot_P98194 [extracellular] → ADP [cytosol] + 2 Ca2+ [extracellular] + H+ [cytosol] + Pi [cytosol] | several | - | ATP2C1 | -
(No2) | pmet_HMR_7629 [cytosol] + 2.1368e-06 prot_P23634 [extracellular] → ADP [cytosol] + 2 Ca2+ [extracellular] + H+ [cytosol] + Pi [cytosol] | several | - | ATP2B4 | -
(No3) | pmet_HMR_7629 [cytosol] + 2.1368e-06 prot_P20020 [extracellular] → ADP [cytosol] + 2 Ca2+ [extracellular] + H+ [cytosol] + Pi [cytosol] | several | - | ATP2B1 | -
(No4) | pmet_HMR_7629 [cytosol] + 2.1368e-06 prot_Q93084 [extracellular] → ADP [cytosol] + 2 Ca2+ [extracellular] + H+ [cytosol] + Pi [cytosol] | several | - | ATP2A3 | -
(No5) | pmet_HMR_7629 [cytosol] + 2.1368e-06 prot_P16615 [extracellular] → ADP [cytosol] + 2 Ca2+ [extracellular] + H+ [cytosol] + Pi [cytosol] | several | - | ATP2A2 | -
(No6) | pmet_HMR_7629 [cytosol] + 2.1368e-06 prot_O14983 [extracellular] → ADP [cytosol] + 2 Ca2+ [extracellular] + H+ [cytosol] + Pi [cytosol] | several | - | ATP2A1 | -
Ca ATPase (arm) | ATP + Ca2+ + H2O → pmet_CAATPS | cytosol | - | ATP2B4 or ATP2B1 | -
Ca ATPase (No1) | 1.8643e-06 prot_P23634 [extracellular] + pmet_CAATPS [cytosol] → ADP [cytosol] + Ca2+ [extracellular] + H+ [extracellular] + Pi [cytosol] | several | - | ATP2B4 | -
Ca ATPase (No2) | 1.8643e-06 prot_P20020 [extracellular] + pmet_CAATPS [cytosol] → ADP [cytosol] + Ca2+ [extracellular] + H+ [extracellular] + Pi [cytosol] | several | - | ATP2B1 | -
HMR_7639 | D-aspartate [extracellular] + H+ [extracellular] + K+ [cytosol] + 3 Na+ [extracellular] → D-aspartate [cytosol] + H+ [cytosol] + K+ [extracellular] + 3 Na+ [cytosol] | several | - | SLC1A3 or SLC1A1 or SLC1A7 | -
D-Aspartate Transport, Extracellular | D-aspartate [cytosol] → D-aspartate [extracellular] | several | - | - | -
D-Aspartate Transport, Extracellular (reversible) | D-aspartate [extracellular] → D-aspartate [cytosol] | several | - | - | -
HMR_7690 | PNP [cytosol] → PNP [extracellular] | several | - | - | -
(reversible) | PNP [extracellular] → PNP [cytosol] | several | - | - | -
HMR_7691 | ATP [cytosol] + cAMP [cytosol] + H2O [cytosol] → ADP [cytosol] + cAMP [extracellular] + H+ [cytosol] + Pi [cytosol] | several | - | ABCC5 or ABCC4 | -
HMR_7692 | ATP [cytosol] + cGMP [cytosol] + H2O [cytosol] → ADP [cytosol] + cGMP [extracellular] + H+ [cytosol] + Pi [cytosol] | several | - | ABCC5 or ABCC4 | -
HMR_7735 | heme [cytosol] → heme [extracellular] | several | - | SLC46A1 | -
(reversible) | heme [extracellular] → heme [cytosol] | several | - | SLC46A1 | -
HMR_4760 | heme [cytosol] → heme [mitochondria] | several | - | ABCB6 | -
(reversible) | heme [mitochondria] → heme [cytosol] | several | - | ABCB6 | -
HMR_7896 | ethanolamine [cytosol] → ethanolamine [extracellular] | several | - | - | -
(reversible) | ethanolamine [extracellular] → ethanolamine [cytosol] | several | - | - | -
HMR 7898 | ITP [cytosol] → ITP [extracellular] | several | - | - | -
(reversible) | ITP [extracellular] → ITP [cytosol] | several | - | - | -
HMR 7900 | dITP [cytosol] → dITP [extracellular] | several | - | - | -
(reversible) | dITP [extracellular] → dITP [cytosol] | several | - | - | -
HMR_7964 | ATP [cytosol] + estrone-glucuronide [cytosol] + H2O [cytosol] → ADP [cytosol] + estrone-glucuronide [extracellular] + H+ [cytosol] + Pi [cytosol] | several | - | ABCC3 | -
HMR_7967 | androsterone-glucuronide [cytosol] + ATP [cytosol] + H2O [cytosol] → ADP [cytosol] + androsterone-glucuronide [extracellular] + H+ [cytosol] + Pi [cytosol] | several | - | ABCC1 | -
HMR_7986 | 16-glucuronide-estriol [cytosol] + ATP [cytosol] + H2O [cytosol] → 16-glucuronide-estriol [extracellular] + ADP [cytosol] + H+ [cytosol] + Pi [cytosol] | several | - | ABCC1 | -
HMR_7990 | 5alpha-dihydrotestosterone-glucuronide [cytosol] + ATP [cytosol] + H2O [cytosol] → 5alpha-dihydrotestosterone-glucuronide [extracellular] + ADP [cytosol] + H+ [cytosol] + Pi [cytosol] | several | - | ABCC1 | -
HMR_8080 | 3,4-dihydroxyphenylethyleneglycol [cytosol] → 3,4-dihydroxyphenylethyleneglycol [extracellular] | several | - | - | -
(reversible) | 3,4-dihydroxyphenylethyleneglycol [extracellular] → 3,4-dihydroxyphenylethyleneglycol [cytosol] | several | - | - | -
HMR_8214 | digalactosylceramidesulfate [cytosol] → digalactosylceramidesulfate [extracellular] | several | - | - | -
(reversible) | digalactosylceramidesulfate [extracellular] → digalactosylceramidesulfate [cytosol] | several | - | - | -
Extracellular Transport of Digalactosylceramidesulfate, Active Transport | ATP [cytosol] + digalactosylceramidesulfate [cytosol] + H2O [cytosol] → ADP [cytosol] + digalactosylceramidesulfate [extracellular] + H+ [cytosol] + Pi [cytosol] | several | 3.6.3.44 | ABCC1 | -
HMR_8225 | acetyl-CoA [cytosol] → acetyl-CoA [Golgi apparatus] | several | - | SLC33A1 | -
(reversible) | acetyl-CoA [Golgi apparatus] → acetyl-CoA [cytosol] | several | - | SLC33A1 | -
Acetyl Coenzyme A Transport | acetyl-CoA [cytosol] → acetyl-CoA [endoplasmic reticulum] | several | - | SLC33A1 | -
Acetyl Coenzyme A Transport (reversible) | acetyl-CoA [endoplasmic reticulum] → acetyl-CoA [cytosol] | several | - | SLC33A1 | -
HMR_8340 | L-arabinose [cytosol] → L-arabinose [extracellular] | several | - | - | -
(reversible) | L-arabinose [extracellular] → L-arabinose [cytosol] | several | - | - | -
HMR_8364 | acetone [extracellular] + H+ [extracellular] → acetone [cytosol] + H+ [cytosol] | several | - | SLC16A7 or SLC16A3 or SLC16A1 | -
HMR_8365 | acetone [cytosol] + H+ [inner mitochondria] → acetone [mitochondria] + H+ [mitochondria] | several | - | SLC16A1 | -
Free Diffusion | acetone [mitochondria] → acetone [extracellular] | several | - | - | -
HMR 8374 | chitin-component [cytosol] → chitin-component [extracellular] | several | - | - | -
(reversible) | chitin-component [extracellular] → chitin-component [cytosol] | several | - | - | -
HMR_8586 | maltose [cytosol] → maltose [extracellular] | several | - | SLC2A3 | -
(reversible) | maltose [extracellular] → maltose [cytosol] | several | - | SLC2A3 | -
HMR 8588 | maltose [cytosol] → maltose [lysosome] | several | - | - | -
(reversible) | maltose [lysosome] → maltose [cytosol] | several | - | - | -
HMR_8633 | ATP [cytosol] + bilirubin-monoglucuronoside [cytosol] + H2O [cytosol] → ADP [cytosol] + bilirubin-monoglucuronoside [extracellular] + H+ [cytosol] + Pi [cytosol] | several | - | ABCC1 | -
HMR_8678 | cortisol [cytosol] → cortisol [extracellular] | several | - | - | -
(reversible) | cortisol [extracellular] → cortisol [cytosol] | several | - | - | -
HMR_8846 | dehydroascorbic acid [cytosol] → dehydroascorbic acid [extracellular] | several | - | SLC2A1 | -
(reversible) | dehydroascorbic acid [extracellular] → dehydroascorbic acid [cytosol] | several | - | SLC2A1 | -
HMR_8850 | ATP [cytosol] + H2O [cytosol] + testosterone glucuronide [cytosol] → ADP [cytosol] + H+ [cytosol] + Pi [cytosol] + testosterone glucuronide [extracellular] | several | - | ABCC1 | -
HMR_8865 | 16-hydroxyhexadecanoic acid [cytosol] → 16-hydroxyhexadecanoic acid [extracellular] | several | - | - | -

Subsystem: Transport reactions